Starch and sucrose metabolism in an organism or community that the file does not name
Subsystem of SRR9274822.asm1 (Gibbons-Lab/2021_microbiome_course_data), a genome-scale metabolic model of an organism or community that the file does not name. It holds 13 reactions and 12 genes.
The model file names no subsystems; reactions are grouped by the subsystem or pathway that their identifiers have in BiGG, VMH, KEGG or MetaCyc, so a group may be only a fragment of its pathway.

- Cellobiose + H2O <=> 2 D-Glucose in the cytosol. Beta-glucosidase (EC 3.2.1.21, 3.2.1.74), encoded by k141_61_32 or k141_61_54.
- H2O + Maltose 6'-phosphate <=> D-Glucose 6-phosphate + D-Glucose in the cytosol. Maltose 6  phosphate glucosidase (EC 3.2.1.122), no gene assigned.
- H2O + Sucrose 6-phosphate => Beta-D-fructose + D-Glucose 6-phosphate in the cytosol. FFSD_2, encoded by k141_61_207.
- 4 ADPglucose => 4 ADP + Glycogen 4 units linear glucan + 4 H+ in the cytosol. Glycogen synthase  ADPGlc   4 units, no gene assigned.
- Glycogen 4 units linear glucan => Branching glycogen 4 units in the cytosol. 1 4 alpha glucan branching enzyme  glyg4n   bglyg4n, encoded by k141_33_156.
- Branching glycogen 4 units + 4 Phosphate => 4 D-Glucose 1-phosphate in the cytosol. Glycogen phosphorylase  4 units, encoded by k141_6_26.
- Branching glycogen 4 units => Glycogen 4 units linear glucan in the cytosol. Glycogen debranching enzyme  bglyg4n   glyg4n, encoded by k141_33_173.
- Glycogen 4 units linear glucan + 4 Phosphate => 4 D-Glucose 1-phosphate in the cytosol. Glycogen phosphorylase  4 units, encoded by k141_6_26.
- Branching glycogen 4 units + H2O => Maltotetraose in the cytosol. Isoamylase, encoded by k141_33_173.
- ATP + Maltose <=> ADP + H+ + Alpha-maltose 1-phosphate in the cytosol. RXN-12960, encoded by k141_38_57.
- 2 Alpha-maltose 1-phosphate => Glycogen 4 units linear glucan + 2 Phosphate in the cytosol. Maltosyltransferase  4 units specific, encoded by k141_17_46.
- H2O + Maltose => 2 D-Glucose in the cytosol. Alpha glucosidase (EC 3.2.1.20), encoded by k141_34_3 or k141_34_5 or k141_61_162.
- Maltose + Phosphate => H2O + Maltose 6'-phosphate in the cytosol. MNXR86162, encoded by k141_22_3.